One subsystem of Male whole body metabolic reconstruction, Harvey. (Digital-Metabolic-Twin-Centre/gpuGEM), a genome-scale metabolic model of Homo sapiens: 47122 reactions and 439 genes (part 100 of 230).
The model file names no subsystems; reactions are grouped by the subsystem or pathway that their identifiers have in BiGG, VMH, KEGG or MetaCyc, so a group may be only a fragment of its pathway.

reaction | equation | compartment | EC | gene rule | PMID
(continued) ATP5MF and ATP5ME and ATP5PB) or (ATP5MG and NSF and ATP5MC1 and ATP5MF and ATP5PD and ATP5PF and ATP5ME and ATP5PB) or (ATP5MG and NSF and ATP5PD and ATP5PF and ATP5MC2 and ATP5PB and ATP5MF and ATP5ME) or (NSF and ATP5MF and ATP5PB and ATP5PD and ATP5PF and ATP5ME and ATP5MC3 and ATP5MG) or (ATP5MG and ATP5MC2 and NSF and ATP5PD and ATP5MF and ATP5PB and ATP5PF and ATP5ME) or (NSF and ATP5MF and ATP5PB and ATP5PD and ATP5ME and ATP5MC3 and ATP5MG and ATP5PF) or (ATP5MC2 and NSF and ATP5PB and ATP5PD and ATP5ME and ATP5MG and ATP5MF and ATP5PF) or (ATP5MC3 and NSF and ATP5MF and ATP5PB and ATP5PD and ATP5ME and ATP5MG and ATP5PF) or (NSF and ATP5PD and ATP5PF and ATP5ME and ATP5MC3 and ATP5PB and ATP5MG and ATP5MF) or (NSF and ATP5PB and ATP5PF and ATP5PD and ATP5ME and ATP5MC3 and ATP5MG and ATP5MF) or (ATP5MG and NSF and ATP5PD and ATP5MF and ATP5PB and ATP5PF and ATP5MC1 and ATP5ME) or (NSF and ATP5MF and ATP5PB and ATP5PD and ATP5MC1 and ATP5ME and ATP5MG and ATP5PF) or (NSF and ATP5MF and ATP5PB and ATP5PD and ATP5ME and ATP5MG and ATP5PF and ATP5MC3) or (ATP5MG and NSF and ATP5PD and ATP5PF and ATP5MC2 and ATP5MF and ATP5ME and ATP5PB) or (ATP5MG and NSF and ATP5MC1 and ATP5MF and ATP5PB and ATP5PD and ATP5PF and ATP5ME) or (ATP5MG and ATP5MC2 and NSF and ATP5PD and ATP5PF and ATP5MF and ATP5ME and ATP5PB) or (NSF and ATP5PB and ATP5PD and ATP5PF and ATP5ME and ATP5MG and ATP5MC2 and ATP5MF) or (ATP5MG and NSF and ATP5PD and ATP5MF and ATP5PF and ATP5MC2 and ATP5PB and ATP5ME) or (ATP5MC3 and NSF and ATP5PD and ATP5ME and ATP5PB and ATP5MG and ATP5MF and ATP5PF) or (ATP5MG and ATP5MC2 and NSF and ATP5PD and ATP5MF and ATP5PF and ATP5PB and ATP5ME) or (NSF and ATP5PB and ATP5PD and ATP5ME and ATP5MG and ATP5MF and ATP5MC3 and ATP5PF) or (ATP5MC2 and NSF and ATP5PB and ATP5PD and ATP5PF and ATP5ME and ATP5MG and ATP5MF) or (ATP5MG and NSF and ATP5PD and ATP5MF and ATP5PF and ATP5MC3 and ATP5ME and ATP5PB) or (NSF and ATP5PB and ATP5PD and ATP5ME and ATP5MG and ATP5PF and ATP5MC3 and ATP5MF) or (ATP5MG and NSF and ATP5PD and ATP5MF and ATP5PB and ATP5PF and ATP5ME and ATP5MC3) or (ATP5MG and NSF and ATP5PD and ATP5MF and ATP5PB and ATP5PF and ATP5ME and ATP5MC3) or (ATP5MC3 and NSF and ATP5PB and ATP5PD and ATP5ME and ATP5MG and ATP5PF and ATP5MF) or (ATP5MC3 and ATP5MG and NSF and ATP5PD and ATP5MF and ATP5PB and ATP5PF and ATP5ME) or (NSF and ATP5PB and ATP5PD and ATP5MC1 and ATP5ME and ATP5MG and ATP5MF and ATP5PF) or (ATP5MG and NSF and ATP5PD and ATP5MF and ATP5MC3 and ATP5PF and ATP5ME and ATP5PB) or (NSF and ATP5PD and ATP5PF and ATP5ME and ATP5MC3 and ATP5PB and ATP5MG and ATP5MF) or (ATP5MG and NSF and ATP5PD and ATP5MF and ATP5PB and ATP5MC3 and ATP5PF and ATP5ME) or (ATP5MG and NSF and ATP5PD and ATP5PF and ATP5MF and ATP5ME and ATP5MC3 and ATP5PB) or (NSF and ATP5PB and ATP5PD and ATP5ME and ATP5MC3 and ATP5MG and ATP5MF and ATP5PF) or (ATP5MG and ATP5MC2 and NSF and ATP5PD and ATP5PB and ATP5PF and ATP5MF and ATP5ME) or (NSF and ATP5PF and ATP5PB and ATP5PD and ATP5MC1 and ATP5ME and ATP5MG and ATP5MF) or (ATP5MC3 and NSF and ATP5PD and ATP5PF and ATP5ME and ATP5PB and ATP5MG and ATP5MF) or (ATP5MG and ATP5MC2 and NSF and ATP5PD and ATP5MF and ATP5PF and ATP5ME and ATP5PB) or (ATP5MG and NSF and ATP5PD and ATP5PB and ATP5MF and ATP5MC3 and ATP5PF and ATP5ME) or (ATP5MG and NSF and ATP5PD and ATP5MF and ATP5PB and ATP5PF and ATP5MC3 and ATP5ME) or (NSF and ATP5PB and ATP5PD and ATP5PF and ATP5ME and ATP5MG and ATP5MC2 and ATP5MF) or (ATP5MG and NSF and ATP5PD and ATP5PB and ATP5MF and ATP5MC2 and ATP5PF and ATP5ME) or (ATP5MC3 and ATP5MG and NSF and ATP5PD and ATP5MF and ATP5PF and ATP5ME and ATP5PB) or (NSF and ATP5MF and ATP5PD and ATP5ME and ATP5PB and ATP5MG and ATP5MC2 and ATP5PF) or (NSF and ATP5PB and ATP5PD and ATP5PF and ATP5MC1 and ATP5ME and ATP5MG and ATP5MF) or (ATP5MC2 and NSF and ATP5MF and ATP5PB and ATP5PD and ATP5ME and ATP5MG and ATP5PF) or (ATP5MC3 and ATP5MG and NSF and ATP5PD and ATP5PB and ATP5PF and ATP5MF and ATP5ME) or (ATP5MC3 and ATP5MG and NSF and ATP5PD and ATP5MF and ATP5PF and ATP5ME and ATP5PB) or (ATP5MG and NSF and ATP5PD and ATP5PB and ATP5MF and ATP5MC1 and ATP5PF and ATP5ME) or (ATP5MG and NSF and ATP5PD and ATP5MF and ATP5MC2 and ATP5PB and ATP5PF and ATP5ME) or (ATP5MG and NSF and ATP5MC1 and ATP5PD and ATP5PB and ATP5MF and ATP5PF and ATP5ME) or (ATP5MC3 and ATP5MG and NSF and ATP5PD and ATP5MF and ATP5PB and ATP5PF and ATP5ME) or (ATP5MG and NSF and ATP5MC1 and ATP5PD and ATP5MF and ATP5PB and ATP5PF and ATP5ME) or (ATP5MG and NSF and ATP5PD and ATP5MF and ATP5PB and ATP5PF and ATP5MC1 and ATP5ME) or (ATP5MG and NSF and ATP5PD and ATP5MF and ATP5PF and ATP5ME and ATP5MC3 and ATP5PB) or (ATP5MC2 and NSF and ATP5PB and ATP5PD and ATP5PF and ATP5ME and ATP5MG and ATP5MF) or (ATP5MG and NSF and ATP5MC1 and ATP5PD and ATP5PB and ATP5MF and ATP5PF and ATP5ME) or (NSF and ATP5MF and ATP5PB and ATP5PD and ATP5ME and ATP5MC3 and ATP5MG and ATP5PF) or (NSF and ATP5PB and ATP5PD and ATP5ME and ATP5MC3 and ATP5MG and ATP5PF and ATP5MF) or (ATP5MG and NSF and ATP5MC1 and ATP5PB and ATP5PD and ATP5PF and ATP5MF and ATP5ME) or (ATP5MC3 and ATP5MG and NSF and ATP5PD and ATP5PB and ATP5PF and ATP5MF and ATP5ME) or (ATP5MG and NSF and ATP5PD and ATP5MF and ATP5PF and ATP5MC1 and ATP5ME and ATP5PB) or (ATP5MG and NSF and ATP5MC1 and ATP5PB and ATP5MF and ATP5PD and ATP5PF and ATP5ME) or (ATP5MC3 and NSF and ATP5MF and ATP5PD and ATP5PF and ATP5ME and ATP5PB and ATP5MG) or (ATP5MG and NSF and ATP5PD and ATP5PB and ATP5PF and ATP5MF and ATP5MC3 and ATP5ME) or (ATP5MG and NSF and ATP5PD and ATP5MF and ATP5PF and ATP5MC1 and ATP5ME and ATP5PB) or (ATP5MG and NSF and ATP5PD and ATP5PB and ATP5MF and ATP5PF and ATP5ME and ATP5MC3) or (ATP5MG and NSF and ATP5PD and ATP5MF and ATP5MC2 and ATP5PF and ATP5ME and ATP5PB) or (NSF and ATP5PB and ATP5PD and ATP5ME and ATP5MG and ATP5MC2 and ATP5MF and ATP5PF) or (NSF and ATP5MF and ATP5PB and ATP5PD and ATP5PF and ATP5ME and ATP5MG and ATP5MC3) or (ATP5MG and NSF and ATP5PD and ATP5PB and ATP5MF and ATP5MC2 and ATP5PF and ATP5ME) or (ATP5MC2 and NSF and ATP5MF and ATP5PB and ATP5PD and ATP5PF and ATP5ME and ATP5MG) or (NSF and ATP5MF and ATP5PB and ATP5PD and ATP5MC1 and ATP5ME and ATP5MG and ATP5PF) or (NSF and ATP5MF and ATP5PF and ATP5PD and ATP5ME and ATP5PB and ATP5MG and ATP5MC2) or (ATP5MG and NSF and ATP5MC1 and ATP5PD and ATP5MF and ATP5PF and ATP5ME and ATP5PB) or (ATP5MG and NSF and ATP5MC1 and ATP5PD and ATP5PF and ATP5MF and ATP5ME and ATP5PB) or (ATP5MG and NSF and ATP5PD and ATP5PF and ATP5MF and ATP5MC1 and ATP5ME and ATP5PB) or (ATP5MG and NSF and ATP5PD and ATP5MF and ATP5MC1 and ATP5PF and ATP5ME and ATP5PB) or (ATP5MG and NSF and ATP5MC1 and ATP5PD and ATP5PF and ATP5MF and ATP5ME and ATP5PB) or (ATP5MC2 and NSF and ATP5PD and ATP5ME and ATP5PB and ATP5MG and ATP5PF and ATP5MF) or (ATP5MG and NSF and ATP5PD and ATP5MF and ATP5PB and ATP5MC1 and ATP5PF and ATP5ME) or (NSF and ATP5PD and ATP5ME and ATP5MC3 and ATP5PB and ATP5MG and ATP5MF and ATP5PF) or (ATP5MG and NSF and ATP5PD and ATP5MF and ATP5PB and ATP5PF and ATP5MC3 and ATP5ME) or (ATP5MG and ATP5MC2 and NSF and ATP5PD and ATP5PB and ATP5MF and ATP5PF and ATP5ME) or (ATP5MG and NSF and ATP5PD and ATP5PB and ATP5MF and ATP5PF and ATP5MC3 and ATP5ME) or (ATP5MG and NSF and ATP5PD and ATP5PF and ATP5MF and ATP5MC3 and ATP5ME and ATP5PB) or (ATP5MG and ATP5MC2 and NSF and ATP5PD and ATP5MF and ATP5PB and ATP5PF and ATP5ME) or (ATP5MC3 and NSF and ATP5MF and ATP5PB and ATP5PD and ATP5PF and ATP5ME and ATP5MG) or (ATP5MG and NSF and ATP5PD and ATP5PB and ATP5PF and ATP5MF and ATP5ME and ATP5MC3) or (ATP5MC3 and NSF and ATP5PB and ATP5PD and ATP5ME and ATP5MG and ATP5MF and ATP5PF) or (ATP5MC3 and ATP5MG and NSF and ATP5PD and ATP5MF and ATP5PB and ATP5PF and ATP5ME) or (ATP5MC2 and NSF and ATP5PD and ATP5ME and ATP5PB and ATP5MG and ATP5MF and ATP5PF) or (NSF and ATP5PB and ATP5PD and ATP5MC1 and ATP5ME and ATP5MG and ATP5PF and ATP5MF) or (NSF and ATP5MF and ATP5PD and ATP5ME and ATP5MC3 and ATP5PB and ATP5MG and ATP5PF) or (ATP5MG and NSF and ATP5PD and ATP5MC2 and ATP5MF and ATP5PF and ATP5ME and ATP5PB) or (NSF and ATP5PF and ATP5PB and ATP5PD and ATP5ME and ATP5MG and ATP5MC3 and ATP5MF) or (ATP5MG and NSF and ATP5PD and ATP5PB and ATP5PF and ATP5MC2 and ATP5MF and ATP5ME) or (ATP5MC3 and ATP5MG and NSF and ATP5PD and ATP5MF and ATP5PF and ATP5ME and ATP5PB) or (ATP5MG and NSF and ATP5MC1 and ATP5MF and ATP5PB and ATP5PD and ATP5PF and ATP5ME) or (ATP5MC3 and ATP5MG and NSF and ATP5PD and ATP5MF and ATP5PF and ATP5ME and ATP5PB) or (ATP5MC3 and NSF and ATP5MF and ATP5PD and ATP5ME and ATP5PB and ATP5MG and ATP5PF) or (ATP5MG and ATP5MC2 and NSF and ATP5PD and ATP5PB and ATP5MF and ATP5PF and ATP5ME) or (NSF and ATP5MF and ATP5PD and ATP5ME and ATP5MC3 and ATP5PB and ATP5MG and ATP5PF) or (NSF and ATP5MF and ATP5PD and ATP5MC1 and ATP5ME and ATP5PB and ATP5MG and ATP5PF) or (NSF and ATP5MF and ATP5PD and ATP5MC1 and ATP5ME and ATP5PB and ATP5MG and ATP5PF) or (NSF and ATP5PB and ATP5PD and ATP5ME and ATP5MG and ATP5MF and ATP5MC3 and ATP5PF) or (ATP5MG and NSF and ATP5PD and ATP5MF and ATP5PF and ATP5PB and ATP5ME and ATP5MC3) or (ATP5MG and NSF and ATP5PD and ATP5MF and ATP5PB and ATP5PF and ATP5ME and ATP5MC3) or (ATP5MG and NSF and ATP5PD and ATP5PB and ATP5MF and ATP5PF and ATP5ME and ATP5MC3) or (NSF and ATP5PB and ATP5PD and ATP5MC1 and ATP5ME and ATP5MG and ATP5MF and ATP5PF) or (ATP5MG and NSF and ATP5MC1 and ATP5PD and ATP5PB and ATP5PF and ATP5MF and ATP5ME) or (ATP5MC2 and NSF and ATP5MF and ATP5PD and ATP5ME and ATP5PB and ATP5MG and ATP5PF) or (NSF and ATP5PB and ATP5PD and ATP5ME and ATP5MC3 and ATP5MG and ATP5MF and ATP5PF) or (ATP5MG and NSF and ATP5PD and ATP5PF and ATP5MF and ATP5PB and ATP5MC1 and ATP5ME) or (NSF and ATP5PB and ATP5PD and ATP5PF and ATP5ME and ATP5MC3 and ATP5MG and ATP5MF) or (NSF and ATP5PD and ATP5ME and ATP5PB and ATP5MG and ATP5MC2 and ATP5MF and ATP5PF) or (NSF and ATP5MF and ATP5PB and ATP5PD and ATP5ME and ATP5MG and ATP5PF and ATP5MC3) or (ATP5MG and ATP5MC2 and NSF and ATP5PD and ATP5MF and ATP5PF and ATP5ME and ATP5PB) or (ATP5MG and NSF and ATP5PD and ATP5PF and ATP5MF and ATP5MC2 and ATP5ME and ATP5PB) or (NSF and ATP5PB and ATP5PD and ATP5MC1 and ATP5ME and ATP5MG and ATP5MF and ATP5PF) or (NSF and ATP5MF and ATP5PB and ATP5PD and ATP5PF and ATP5ME and ATP5MG and ATP5MC2) or (ATP5MG and NSF and ATP5PD and ATP5MF and ATP5PB and ATP5MC3 and ATP5PF and ATP5ME) or (ATP5MC3 and NSF and ATP5PD and ATP5PF and ATP5ME and ATP5PB and ATP5MG and ATP5MF) or (NSF and ATP5MF and ATP5PB and ATP5PD and ATP5PF and ATP5ME and ATP5MC3 and ATP5MG) or (NSF and ATP5MF and ATP5PD and ATP5ME and ATP5PB and ATP5MG and ATP5MC2 and ATP5PF) or (ATP5MG and NSF and ATP5MC1 and ATP5MF and ATP5PD and ATP5PF and ATP5ME and ATP5PB) or (ATP5MG and ATP5MC2 and NSF and ATP5PD and ATP5MF and ATP5PB and ATP5PF and ATP5ME) or (ATP5MG and NSF and ATP5PD and ATP5PB and ATP5MF and ATP5MC3 and ATP5PF and ATP5ME) or (ATP5MG and ATP5MC2 and NSF and ATP5PD and ATP5PB and ATP5PF and ATP5MF and ATP5ME) or (ATP5MC3 and NSF and ATP5PB and ATP5PD and ATP5ME and ATP5MG and ATP5MF and ATP5PF) or (ATP5MG and NSF and ATP5MC1 and ATP5PD and ATP5PB and ATP5MF and ATP5PF and ATP5ME) or (ATP5MG and NSF and ATP5MC1 and ATP5PD and ATP5MF and ATP5PB and ATP5PF and ATP5ME) or (ATP5MG and NSF and ATP5MC1 and ATP5PB and ATP5MF and ATP5PD and ATP5PF and ATP5ME) or (ATP5MG and NSF and ATP5PD and ATP5PB and ATP5MC2 and ATP5PF and ATP5MF and ATP5ME) or (NSF and ATP5PB and ATP5PF and ATP5PD and ATP5ME and ATP5MG and ATP5MC2 and ATP5MF) or (ATP5MC3 and ATP5MG and NSF and ATP5PD and ATP5MF and ATP5PF and ATP5ME and ATP5PB) or (ATP5MC3 and ATP5MG and NSF and ATP5PD and ATP5PB and ATP5MF and ATP5PF and ATP5ME) or (ATP5MG and NSF and ATP5PD and ATP5PF and ATP5PB and ATP5MF and ATP5ME and ATP5MC3) or (ATP5MC2 and NSF and ATP5PF and ATP5PB and ATP5PD and ATP5ME and ATP5MG and ATP5MF) or (NSF and ATP5MF and ATP5PD and ATP5MC1 and ATP5ME and ATP5PB and ATP5MG and ATP5PF) or (ATP5MG and NSF and ATP5MC1 and ATP5MF and ATP5PF and ATP5PB and ATP5PD and ATP5ME) or (NSF and ATP5PF and ATP5PB and ATP5PD and ATP5ME and ATP5MG and ATP5MC2 and ATP5MF) or (ATP5MG and NSF and ATP5MC1 and ATP5PD and ATP5MF and ATP5PF and ATP5ME and ATP5PB) or (ATP5MG and NSF and ATP5PD and ATP5PF and ATP5PB and ATP5MF and ATP5MC1 and ATP5ME) or (ATP5MG and NSF and ATP5MC1 and ATP5PD and ATP5MF and ATP5PB and ATP5PF and ATP5ME) or (ATP5MC3 and ATP5MG and NSF and ATP5PD and ATP5MF and ATP5PF and ATP5ME and ATP5PB) or (ATP5MC3 and ATP5MG and NSF and ATP5PD and ATP5PB and ATP5MF and ATP5PF and ATP5ME)or (ATP5MG and NSF and ATP5PD and ATP5PF and ATP5MF and ATP5MC3 and ATP5ME and ATP5PB) or (NSF and ATP5PB and ATP5PD and ATP5ME and ATP5MC3 and ATP5MG and ATP5MF and ATP5PF) or (ATP5MG and NSF and ATP5PD and ATP5MF and ATP5MC2 and ATP5PF and ATP5ME and ATP5PB) or (ATP5MG and NSF and ATP5MC1 and ATP5PD and ATP5MF and ATP5PB and ATP5PF and ATP5ME) or (ATP5MG and NSF and ATP5MC1 and ATP5PB and ATP5PD and ATP5MF and ATP5PF and ATP5ME) or (ATP5MG and NSF and ATP5PD and ATP5MF and ATP5PF and ATP5ME and ATP5MC3 and ATP5PB) or (ATP5MC3 and ATP5MG and NSF and ATP5PD and ATP5MF and ATP5PF and ATP5ME and ATP5PB) or (ATP5MC2 and NSF and ATP5MF and ATP5PB and ATP5PD and ATP5ME and ATP5MG and ATP5PF) or (NSF and ATP5PD and ATP5ME and ATP5PB and ATP5MG and ATP5MC2 and ATP5PF and ATP5MF) or (ATP5MG and NSF and ATP5PD and ATP5MF and ATP5PF and ATP5MC1 and ATP5ME and ATP5PB) or (ATP5MG and NSF and ATP5MC1 and ATP5PD and ATP5MF and ATP5PF and ATP5ME and ATP5PB) or (ATP5MG and NSF and ATP5PD and ATP5MF and ATP5PF and ATP5ME and ATP5MC3 and ATP5PB) or (ATP5MG and NSF and ATP5PD and ATP5MC2 and ATP5PB and ATP5MF and ATP5PF and ATP5ME) or (ATP5MC3 and NSF and ATP5PB and ATP5PF and ATP5PD and ATP5ME and ATP5MG and ATP5MF) or (ATP5MG and NSF and ATP5MC1 and ATP5PD and ATP5MF and ATP5PF and ATP5ME and ATP5PB) or (ATP5MC3 and NSF and ATP5PB and ATP5PD and ATP5PF and ATP5ME and ATP5MG and ATP5MF) or (ATP5MC2 and NSF and ATP5PD and ATP5ME and ATP5PB and ATP5MG and ATP5PF and ATP5MF) or (ATP5MG and NSF and ATP5PD and ATP5MF and ATP5PB and ATP5PF and ATP5ME and ATP5MC3) or (ATP5MG and NSF and ATP5PD and ATP5MF and ATP5MC2 and ATP5PF and ATP5ME and ATP5PB) or (ATP5MG and ATP5MC2 and NSF and ATP5PD and ATP5MF and ATP5PF and ATP5ME and ATP5PB) or (ATP5MG and NSF and ATP5PD and ATP5MF and ATP5PB and ATP5PF and ATP5MC1 and ATP5ME) or (NSF and ATP5PB and ATP5PD and ATP5PF and ATP5ME and ATP5MG and ATP5MF and ATP5MC3) or (ATP5MG and NSF and ATP5PD and ATP5PB and ATP5MF and ATP5PF and ATP5ME and ATP5MC3) or (ATP5MC2 and NSF and ATP5PF and ATP5PD and ATP5ME and ATP5PB and ATP5MG and ATP5MF) or (NSF and ATP5PB and ATP5PD and ATP5ME and ATP5MC3 and ATP5MG and ATP5PF and ATP5MF) or (ATP5MG and ATP5MC2 and NSF and ATP5PD and ATP5PB and ATP5MF and ATP5PF and ATP5ME) or (ATP5MG and ATP5MC2 and NSF and ATP5PD and ATP5MF and ATP5PB and ATP5PF and ATP5ME) or (ATP5MG and NSF and ATP5PD and ATP5PF and ATP5MF and ATP5MC1 and ATP5ME and ATP5PB) or (ATP5MG and NSF and ATP5MC1 and ATP5PD and ATP5MF and ATP5PF and ATP5ME and ATP5PB) or (ATP5MG and NSF and ATP5MC1 and ATP5MF and ATP5PB and ATP5PD and ATP5PF and ATP5ME) or (NSF and ATP5PB and ATP5PD and ATP5ME and ATP5MG and ATP5PF and ATP5MC3 and ATP5MF) or (ATP5MG and NSF and ATP5MC1 and ATP5PD and ATP5MF and ATP5PB and ATP5PF and ATP5ME) or (NSF and ATP5PD and ATP5ME and ATP5PB and ATP5MG and ATP5MC2 and ATP5PF and ATP5MF) or (ATP5MC3 and ATP5MG and NSF and ATP5PD and ATP5PF and ATP5PB and ATP5MF and ATP5ME) or (ATP5MG and NSF and ATP5MC1 and ATP5PB and ATP5MF and ATP5PD and ATP5PF and ATP5ME) or (NSF and ATP5PB and ATP5PD and ATP5PF and ATP5ME and ATP5MC3 and ATP5MG and ATP5MF) or (NSF and ATP5PF and ATP5PB and ATP5PD and ATP5MC1 and ATP5ME and ATP5MG and ATP5MF) or (ATP5MG and NSF and ATP5PD and ATP5MF and ATP5PB and ATP5PF and ATP5MC2 and ATP5ME) or (ATP5MG and NSF and ATP5PD and ATP5PF and ATP5MF and ATP5PB and ATP5MC3 and ATP5ME) or (ATP5MG and NSF and ATP5PD and ATP5MF and ATP5PB and ATP5PF and ATP5MC3 and ATP5ME) or (NSF and ATP5PD and ATP5PF and ATP5ME and ATP5PB and ATP5MG and ATP5MF and ATP5MC3) or (NSF and ATP5MF and ATP5PD and ATP5ME and ATP5PB and ATP5MG and ATP5MC2 and ATP5PF) or (NSF and ATP5MF and ATP5PF and ATP5PB and ATP5PD and ATP5ME and ATP5MG and ATP5MC3) or (NSF and ATP5PB and ATP5PD and ATP5ME and ATP5MG and ATP5MC2 and ATP5PF and ATP5MF) or (ATP5MC2 and NSF and ATP5MF and ATP5PB and ATP5PD and ATP5ME and ATP5MG and ATP5PF) or (ATP5MC3 and NSF and ATP5PB and ATP5PF and ATP5PD and ATP5ME and ATP5MG and ATP5MF) or (NSF and ATP5PB and ATP5PD and ATP5MC1 and ATP5ME and ATP5MG and ATP5MF and ATP5PF) or (ATP5MG and NSF and ATP5PD and ATP5PB and ATP5PF and ATP5MF and ATP5MC1 and ATP5ME) or (NSF and ATP5PB and ATP5PD and ATP5ME and ATP5MG and ATP5MC2 and ATP5MF and ATP5PF) or (NSF and ATP5MF and ATP5PB and ATP5PD and ATP5MC1 and ATP5ME and ATP5MG and ATP5PF) or (ATP5MG and NSF and ATP5PD and ATP5MF and ATP5PF and ATP5MC3 and ATP5ME and ATP5PB) or (NSF and ATP5PD and ATP5ME and ATP5PB and ATP5MG and ATP5MC2 and ATP5MF and ATP5PF) or (ATP5MG and NSF and ATP5PD and ATP5PB and ATP5PF and ATP5MF and ATP5MC1 and ATP5ME) or (ATP5MG and NSF and ATP5MC1 and ATP5MF and ATP5PB and ATP5PD and ATP5PF and ATP5ME) or (NSF and ATP5MF and ATP5PB and ATP5PD and ATP5ME and ATP5MG and ATP5PF and ATP5MC3) or (NSF and ATP5PB and ATP5PD and ATP5MC1 and ATP5ME and ATP5MG and ATP5MF and ATP5PF) or (ATP5MG and NSF and ATP5MC1 and ATP5MF and ATP5PF and ATP5PD and ATP5ME and ATP5PB) or (ATP5MG and NSF and ATP5PD and ATP5PB and ATP5MC2 and ATP5MF and ATP5PF and ATP5ME) or (NSF and ATP5PB and ATP5PD and ATP5PF and ATP5ME and ATP5MG and ATP5MF and ATP5MC3) or (ATP5MC2 and NSF and ATP5PF and ATP5PD and ATP5ME and ATP5PB and ATP5MG and ATP5MF) or (ATP5MG and NSF and ATP5MC1 and ATP5MF and ATP5PB and ATP5PD and ATP5PF and ATP5ME) or (NSF and ATP5PB and ATP5PD and ATP5ME and ATP5MC3 and ATP5MG and ATP5MF and ATP5PF) or (NSF and ATP5PB and ATP5PD and ATP5MC1 and ATP5ME and ATP5MG and ATP5PF and ATP5MF) or (ATP5MG and NSF and ATP5PD and ATP5MF and ATP5PF and ATP5ME and ATP5MC3 and ATP5PB) or (ATP5MG and NSF and ATP5PD and ATP5MC2 and ATP5MF and ATP5PF and ATP5ME and ATP5PB) or (ATP5MG and NSF and ATP5MC1 and ATP5PD and ATP5MF and ATP5PF and ATP5ME and ATP5PB) or (NSF and ATP5PB and ATP5PD and ATP5ME and ATP5MG and ATP5MC2 and ATP5MF and ATP5PF) or (NSF and ATP5MF and ATP5PF and ATP5PD and ATP5ME and ATP5MC3 and ATP5PB and ATP5MG) or (ATP5MC3 and NSF and ATP5PF and ATP5PB and ATP5PD and ATP5ME and ATP5MG and ATP5MF) or (NSF and ATP5PB and ATP5PD and ATP5ME and ATP5MG and ATP5PF and ATP5MC3 and ATP5MF) or (ATP5MC3 and NSF and ATP5PD and ATP5ME and ATP5PB and ATP5MG and ATP5PF and ATP5MF) or (ATP5MG and NSF and ATP5MC1 and ATP5PD and ATP5MF and ATP5PB and ATP5PF and ATP5ME) or (ATP5MG and ATP5MC2 and NSF and ATP5PD and ATP5PB and ATP5MF and ATP5PF and ATP5ME) or (ATP5MG and ATP5MC2 and NSF and ATP5PD and ATP5MF and ATP5PF and ATP5ME and ATP5PB) or (ATP5MC2 and NSF and ATP5PB and ATP5PD and ATP5ME and ATP5MG and ATP5PF and ATP5MF) or (NSF and ATP5MF and ATP5PF and ATP5PD and ATP5MC1 and ATP5ME and ATP5PB and ATP5MG) or (ATP5MG and NSF and ATP5PD and ATP5MF and ATP5PF and ATP5MC3 and ATP5ME and ATP5PB) or (ATP5MG and ATP5MC2 and NSF and ATP5PD and ATP5MF and ATP5PB and ATP5PF and ATP5ME) or (ATP5MG and ATP5MC2 and NSF and ATP5PD and ATP5PB and ATP5PF and ATP5MF and ATP5ME) or (ATP5MC3 and ATP5MG and NSF and ATP5PD and ATP5PB and ATP5MF and ATP5PF and ATP5ME) or (ATP5MC3 and NSF and ATP5MF and ATP5PB and ATP5PD and ATP5ME and ATP5MG and ATP5PF) or (NSF and ATP5PB and ATP5PD and ATP5ME and ATP5MC3 and ATP5MG and ATP5PF and ATP5MF) or (NSF and ATP5PF and ATP5PD and ATP5ME and ATP5PB and ATP5MG and ATP5MC3 and ATP5MF) or (ATP5MC2 and NSF and ATP5PD and ATP5PF and ATP5ME and ATP5PB and ATP5MG and ATP5MF) or (ATP5MG and NSF and ATP5PD and ATP5MF and ATP5PB and ATP5PF and ATP5MC3 and ATP5ME) or (NSF and ATP5MF and ATP5PB and ATP5PF and ATP5PD and ATP5ME and ATP5MG and ATP5MC3) or (NSF and ATP5PD and ATP5ME and ATP5PB and ATP5MG and ATP5PF and ATP5MC3 and ATP5MF) or (ATP5MG and NSF and ATP5PD and ATP5MF and ATP5PB and ATP5MC1 and ATP5PF and ATP5ME) or (ATP5MC2 and NSF and ATP5MF and ATP5PB and ATP5PD and ATP5ME and ATP5MG and ATP5PF) or (ATP5MG and NSF and ATP5PD and ATP5PB and ATP5MF and ATP5PF and ATP5ME and ATP5MC3) or (NSF and ATP5MF and ATP5PB and ATP5PD and ATP5ME and ATP5MG and ATP5MC2 and ATP5PF) or (NSF and ATP5PB and ATP5PD and ATP5ME and ATP5MG and ATP5MC3 and ATP5MF and ATP5PF) or (ATP5MG and NSF and ATP5PD and ATP5MF and ATP5MC2 and ATP5PB and ATP5PF and ATP5ME) or (ATP5MG and NSF and ATP5PD and ATP5PF and ATP5MF and ATP5MC1 and ATP5ME and ATP5PB) or (ATP5MG and NSF and ATP5MC1 and ATP5PD and ATP5PF and ATP5MF and ATP5PB and ATP5ME) or (NSF and ATP5MF and ATP5PD and ATP5PF and ATP5ME and ATP5MC3 and ATP5PB and ATP5MG) or (ATP5MG and NSF and ATP5MC1 and ATP5PD and ATP5MF and ATP5PB and ATP5PF and ATP5ME) or (ATP5MG and NSF and ATP5PD and ATP5MF and ATP5PB and ATP5PF and ATP5ME and ATP5MC3) or (NSF and ATP5PD and ATP5PF and ATP5ME and ATP5PB and ATP5MG and ATP5MC2 and ATP5MF) or (ATP5MC2 and NSF and ATP5MF and ATP5PD and ATP5ME and ATP5PB and ATP5MG and ATP5PF) or (ATP5MG and NSF and ATP5MC1 and ATP5MF and ATP5PB and ATP5PD and ATP5PF and ATP5ME) or (ATP5MC3 and NSF and ATP5PB and ATP5PD and ATP5ME and ATP5MG and ATP5PF and ATP5MF) or (ATP5MG and NSF and ATP5PD and ATP5PB and ATP5MF and ATP5PF and ATP5ME and ATP5MC3) or (ATP5MG and NSF and ATP5PD and ATP5MF and ATP5MC1 and ATP5PF and ATP5ME and ATP5PB) or (ATP5MG and ATP5MC2 and NSF and ATP5PD and ATP5MF and ATP5PB and ATP5PF and ATP5ME) or (ATP5MG and NSF and ATP5PD and ATP5MF and ATP5PF and ATP5ME and ATP5MC3 and ATP5PB) or (ATP5MC2 and NSF and ATP5PB and ATP5PD and ATP5ME and ATP5MG and ATP5MF and ATP5PF) or (ATP5MC3 and NSF and ATP5PB and ATP5PD and ATP5ME and ATP5MG and ATP5MF and ATP5PF) or (ATP5MC3 and NSF and ATP5MF and ATP5PD and ATP5ME and ATP5PB and ATP5MG and ATP5PF) or (ATP5MG and NSF and ATP5MC1 and ATP5PF and ATP5MF and ATP5PB and ATP5PD and ATP5ME) or (ATP5MG and NSF and ATP5MC1 and ATP5MF and ATP5PD and ATP5PF and ATP5ME and ATP5PB) or (NSF and ATP5MF and ATP5PF and ATP5PB and ATP5PD and ATP5ME and ATP5MC3 and ATP5MG) or (ATP5MG and NSF and ATP5MC1 and ATP5PD and ATP5PB and ATP5PF and ATP5MF and ATP5ME) or (NSF and ATP5PF and ATP5PB and ATP5PD and ATP5ME and ATP5MC3 and ATP5MG and ATP5MF) or (ATP5MG and NSF and ATP5PD and ATP5MC2 and ATP5PB and ATP5PF and ATP5MF and ATP5ME) or (ATP5MG and NSF and ATP5PD and ATP5MF and ATP5PB and ATP5PF and ATP5ME and ATP5MC3) or (ATP5MC3 and NSF and ATP5MF and ATP5PB and ATP5PD and ATP5PF and ATP5ME and ATP5MG) or (NSF and ATP5MF and ATP5PB and ATP5PF and ATP5PD and ATP5ME and ATP5MC3 and ATP5MG) or (ATP5MG and NSF and ATP5PD and ATP5MF and ATP5PB and ATP5PF and ATP5MC3 and ATP5ME) or (ATP5MC3 and ATP5MG and NSF and ATP5PD and ATP5PF and ATP5MF and ATP5ME and ATP5PB) or (ATP5MG and NSF and ATP5PD and ATP5PB and ATP5PF and ATP5MF and ATP5MC1 and ATP5ME) or (NSF and ATP5MF and ATP5PB and ATP5PD and ATP5ME and ATP5MG and ATP5PF and ATP5MC3) or (ATP5MG and NSF and ATP5MC1 and ATP5PD and ATP5PB and ATP5PF and ATP5MF and ATP5ME) or (NSF and ATP5PB and ATP5PD and ATP5PF and ATP5ME and ATP5MG and ATP5MC2 and ATP5MF) or (NSF and ATP5PD and ATP5PF and ATP5MC1 and ATP5ME and ATP5PB and ATP5MG and ATP5MF) or (NSF and ATP5PD and ATP5ME and ATP5PB and ATP5MG and ATP5MC2 and ATP5MF and ATP5PF) or (ATP5MC2 and NSF and ATP5PB and ATP5PD and ATP5ME and ATP5MG and ATP5MF and ATP5PF) or (ATP5MC3 and ATP5MG and NSF and ATP5PD and ATP5MF and ATP5PF and ATP5ME and ATP5PB) or (ATP5MG and NSF and ATP5MC1 and ATP5PB and ATP5PF and ATP5MF and ATP5PD and ATP5ME) or (ATP5MG and NSF and ATP5MC1 and ATP5PD and ATP5MF and ATP5PB and ATP5PF and ATP5ME) or (ATP5MG and NSF and ATP5PD and ATP5PB and ATP5PF and ATP5MF and ATP5MC3 and ATP5ME) or (NSF and ATP5PB and ATP5PD and ATP5ME and ATP5MG and ATP5MC2 and ATP5PF and ATP5MF) or (ATP5MG and NSF and ATP5PD and ATP5MF and ATP5MC2 and ATP5PF and ATP5ME and ATP5PB) or (NSF and ATP5MF and ATP5PB and ATP5PD and ATP5ME and ATP5MC3 and ATP5MG and ATP5PF) or (NSF and ATP5MF and ATP5PD and ATP5ME and ATP5MC3 and ATP5PB and ATP5MG and ATP5PF) or (NSF and ATP5MF and ATP5PF and ATP5PD and ATP5ME and ATP5PB and ATP5MG and ATP5MC3) or (ATP5MG and NSF and ATP5PD and ATP5PB and ATP5PF and ATP5MF and ATP5MC2 and ATP5ME) or (ATP5MC3 and NSF and ATP5PD and ATP5ME and ATP5PB and ATP5MG and ATP5MF and ATP5PF) or (ATP5MG and ATP5MC2 and NSF and ATP5PD and ATP5MF and ATP5PB and ATP5PF and ATP5ME) or (NSF and ATP5PB and ATP5PD and ATP5ME and ATP5MC3 and ATP5MG and ATP5MF and ATP5PF) or (ATP5MG and NSF and ATP5PD and ATP5MF and ATP5MC2 and ATP5PB and ATP5PF and ATP5ME) or (ATP5MC3 and ATP5MG and NSF and ATP5PD and ATP5PB and ATP5PF and ATP5MF and ATP5ME) or (ATP5MC3 and ATP5MG and NSF and ATP5PD and ATP5PF and ATP5MF and ATP5ME and ATP5PB) or (ATP5MG and NSF and ATP5PD and ATP5PB and ATP5MF and ATP5PF and ATP5MC1 and ATP5ME) or (NSF and ATP5PB and ATP5PD and ATP5PF and ATP5MC1 and ATP5ME and ATP5MG and ATP5MF) or (ATP5MC2 and NSF and ATP5PD and ATP5ME and ATP5PB and ATP5MG and ATP5MF and ATP5PF) or (ATP5MC2 and NSF and ATP5MF and ATP5PB and ATP5PD and ATP5ME and ATP5MG and ATP5PF) or (ATP5MG and NSF and ATP5PD and ATP5PB and ATP5MF and ATP5MC1 and ATP5PF and ATP5ME) or (ATP5MG and NSF and ATP5MC1 and ATP5MF and ATP5PB and ATP5PF and ATP5PD and ATP5ME) or (ATP5MC3 and ATP5MG and NSF and ATP5PD and ATP5PF and ATP5MF and ATP5PB and ATP5ME) or (NSF and ATP5PB and ATP5PD and ATP5ME and ATP5MG and ATP5MC2 and ATP5MF and ATP5PF)or (ATP5MC3 and ATP5MG and NSF and ATP5PD and ATP5PB and ATP5PF and ATP5MF and ATP5ME) or (ATP5MG and NSF and ATP5PD and ATP5MF and ATP5PF and ATP5ME and ATP5MC3 and ATP5PB) or (NSF and ATP5PB and ATP5PF and ATP5PD and ATP5MC1 and ATP5ME and ATP5MG and ATP5MF) or (ATP5MG and NSF and ATP5MC1 and ATP5PD and ATP5MF and ATP5PF and ATP5ME and ATP5PB) or (ATP5MG and NSF and ATP5PD and ATP5MF and ATP5PB and ATP5PF and ATP5MC1 and ATP5ME) or (NSF and ATP5MF and ATP5PB and ATP5PD and ATP5MC1 and ATP5ME and ATP5MG and ATP5PF) or (ATP5MG and ATP5MC2 and NSF and ATP5PD and ATP5PB and ATP5MF and ATP5PF and ATP5ME)) and (ATP5PO and ATP5MGL and DMAC2L) | -
Retina_H2Otm | Retina_h2o [cytosol] ⇌ Retina_h2o [mitochondrion] | several | - | AQP8 | -
Retina_ORNt4m | Retina_h [cytosol] + Retina_orn [mitochondrion] + Retina_citr_L [cytosol] ⇌ Retina_h [mitochondrion] + Retina_orn [cytosol] + Retina_citr_L [mitochondrion] | several | - | SLC25A15 or SLC25A2 | -
Retina_r2410 | Retina_h [cytosol] + Retina_lys_L [cytosol] + Retina_citr_L [mitochondrion] → Retina_h [mitochondrion] + Retina_lys_L [mitochondrion] + Retina_citr_L [cytosol] | several | - | SLC25A2 | -
Retina_r0817 | Retina_citr_L [extracellular space] ⇌ Retina_citr_L [cytosol] | several | - | SLC7A2 | -
Retina_PHPYRtm | Retina_h [mitochondrion] + Retina_phpyr [mitochondrion] ⇌ Retina_h [cytosol] + Retina_phpyr [cytosol] | several | - | MPC1 and MPC2 | -
Retina_3MOPt2im | Retina_h [cytosol] + Retina_3mop [cytosol] → Retina_h [mitochondrion] + Retina_3mop [mitochondrion] | several | - | - | -
Retina_CYOR_u10m | 2 Retina_h [mitochondrion] + 2 Retina_ficytC [mitochondrion] + Retina_q10h2 [mitochondrion] → Retina_q10 [mitochondrion] + 2 Retina_focytC [mitochondrion] + 4 Retina_h [compartment i] | several | - | (UQCRC1 and UQCRH and MT-CYB and UQCR10 and UQCR11 and UQCRC2 and UQCRFS1 and CYC1 and UQCRQ and UQCRB) or (UQCRC1 and UQCRH and MT-CYB and UQCR10 and UQCR11 and UQCRC2 and CYC1 and UQCRFS1 and UQCRQ and UQCRB) | -
Retina_Htm | Retina_h [compartment i] → Retina_h [mitochondrion] | several | - | SLC25A14 or UCP3 or UCP3 or UCP2 or SLC25A14 or UCP1 or SLC25A27 | -
Retina_NADH2_u10m | 5 Retina_h [mitochondrion] + Retina_nadh [mitochondrion] + Retina_q10 [mitochondrion] → Retina_nad [mitochondrion] + Retina_q10h2 [mitochondrion] + 4 Retina_h [compartment i] | several | - | (NDUFB9 and NDUFS2 and NDUFS1 and NDUFA6 and NDUFA12 and NDUFB3 and NDUFB4 and NDUFS6 and NDUFC2 and NDUFA3 and NDUFA1 and NDUFS7 and NDUFS8 and NDUFB6 and NDUFC1 and NDUFA10 and NDUFS5 and NDUFB10 and MT-ND3 and TUSC3 and NDUFS3 and MT-ND6 and MT-ND4L and NDUFB1 and NDUFA7 and NDUFV1 and NDUFA5 and MT-ND4 and COXFA4 and NDUFA13 and NDUFB8 and NDUFA9 and NDUFA11 and NDUFB5 and NDUFS4 and NDUFB7 and MT-ND2 and NDUFA2 and NDUFA8 and NDUFB2 and MT-ND1 and NDUFV3 and NDUFAB1 and NDUFV2 and MT-ND5) or (NDUFB9 and NDUFS2 and NDUFS1 and NDUFA12 and NDUFA6 and NDUFB3 and NDUFB4 and NDUFS6 and NDUFA3 and NDUFC2 and NDUFA1 and NDUFS7 and NDUFS8 and TUSC3 and NDUFC1 and NDUFV3 and NDUFA10 and NDUFS5 and NDUFB10 and MT-ND3 and NDUFS3 and MT-ND6 and NDUFB6 and MT-ND4L and NDUFB1 and NDUFA7 and NDUFA5 and NDUFV1 and MT-ND4 and COXFA4 and NDUFA13 and NDUFB8 and NDUFA9 and NDUFA11 and NDUFB5 and NDUFS4 and MT-ND2 and NDUFB7 and NDUFA2 and NDUFA8 and NDUFB2 and NDUFAB1 and MT-ND1 and MT-ND5 and NDUFV2) or (NDUFB9 and NDUFS2 and NDUFS1 and NDUFA12 and NDUFA6 and NDUFB3 and NDUFB4 and NDUFS6 and NDUFC2 and NDUFA3 and NDUFS7 and NDUFA1 and NDUFS8 and TUSC3 and NDUFB6 and NDUFC1 and NDUFA10 and NDUFS5 and NDUFB10 and MT-ND3 and NDUFS3 and MT-ND6 and MT-ND4L and NDUFB1 and NDUFA7 and NDUFA5 and NDUFV1 and MT-ND4 and COXFA4 and NDUFA13 and NDUFB8 and NDUFA9 and NDUFB5 and NDUFA11 and NDUFS4 and MT-ND2 and NDUFB7 and NDUFA2 and NDUFA8 and NDUFB2 and NDUFV3 and NDUFAB1 and MT-ND1 and MT-ND5 and NDUFV2) or (NDUFB9 and NDUFS2 and NDUFS1 and NDUFA6 and NDUFA12 and NDUFB3 and NDUFB4 and NDUFS6 and NDUFC2 and NDUFA3 and NDUFS7 and NDUFA1 and NDUFS8 and NDUFC1 and NDUFA10 and NDUFS5 and MT-ND3 and NDUFB10 and NDUFS3 and TUSC3 and MT-ND6 and NDUFB6 and MT-ND4L and NDUFB1 and NDUFA7 and NDUFV1 and NDUFA5 and MT-ND4 and COXFA4 and NDUFA13 and NDUFB8 and NDUFA9 and NDUFB5 and NDUFA11 and NDUFS4 and NDUFB7 and MT-ND2 and NDUFA2 and NDUFA8 and NDUFB2 and NDUFAB1 and MT-ND1 and NDUFV3 and NDUFV2 and MT-ND5) or (NDUFB9 and NDUFS2 and NDUFS1 and NDUFA12 and NDUFA6 and NDUFB3 and NDUFB4 and NDUFS6 and NDUFA3 and NDUFC2 and NDUFA1 and NDUFS7 and NDUFS8 and NDUFC1 and NDUFV3 and NDUFA10 and NDUFS5 and NDUFB10 and MT-ND3 and NDUFS3 and TUSC3 and MT-ND6 and MT-ND4L and NDUFB6 and NDUFB1 and NDUFA7 and NDUFV1 and NDUFA5 and MT-ND4 and COXFA4 and NDUFA13 and NDUFB8 and NDUFA9 and NDUFA11 and NDUFB5 and NDUFS4 and NDUFB7 and MT-ND2 and NDUFA2 and NDUFA8 and NDUFB2 and NDUFAB1 and MT-ND1 and MT-ND5 and NDUFV2) or (NDUFB9 and NDUFS2 and NDUFS1 and NDUFA12 and NDUFA6 and NDUFB3 and NDUFB4 and NDUFS6 and NDUFA3 and NDUFC2 and NDUFS7 and NDUFA1 and NDUFS8 and NDUFB6 and NDUFC1 and NDUFV3 and NDUFA10 and NDUFS5 and MT-ND3 and NDUFB10 and NDUFS3 and TUSC3 and MT-ND6 and MT-ND4L and NDUFB1 and NDUFA7 and NDUFV1 and NDUFA5 and MT-ND4 and COXFA4 and NDUFA13 and NDUFB8 and NDUFA9 and NDUFA11 and NDUFB5 and NDUFS4 and NDUFB7 and MT-ND2 and NDUFA2 and NDUFA8 and NDUFB2 and MT-ND1 and NDUFAB1 and NDUFV2 and MT-ND5) or (NDUFB9 and NDUFS2 and NDUFS1 and NDUFA6 and NDUFA12 and NDUFB3 and NDUFB4 and NDUFS6 and NDUFC2 and NDUFA3 and NDUFA1 and NDUFS7 and NDUFS8 and TUSC3 and NDUFC1 and NDUFA10 and NDUFS5 and MT-ND3 and NDUFB10 and NDUFS3 and MT-ND6 and NDUFB6 and MT-ND4L and NDUFB1 and NDUFA7 and NDUFV1 and NDUFA5 and MT-ND4 and COXFA4 and NDUFA13 and NDUFB8 and NDUFA9 and NDUFB5 and NDUFA11 and NDUFS4 and NDUFB7 and MT-ND2 and NDUFA2 and NDUFA8 and NDUFB2 and MT-ND1 and NDUFV3 and NDUFAB1 and MT-ND5 and NDUFV2) or (NDUFB9 and NDUFS2 and NDUFS1 and NDUFA6 and NDUFA12 and NDUFB3 and NDUFB4 and NDUFS6 and NDUFC2 and NDUFA3 and NDUFS7 and NDUFA1 and NDUFS8 and TUSC3 and NDUFB6 and NDUFC1 and NDUFV3 and NDUFA10 and NDUFS5 and MT-ND3 and NDUFB10 and NDUFS3 and MT-ND6 and MT-ND4L and NDUFB1 and NDUFA7 and NDUFA5 and NDUFV1 and MT-ND4 and COXFA4 and NDUFA13 and NDUFB8 and NDUFA9 and NDUFB5 and NDUFA11 and NDUFS4 and NDUFB7 and MT-ND2 and NDUFA2 and NDUFA8 and NDUFB2 and NDUFAB1 and MT-ND1 and MT-ND5 and NDUFV2 and NDUFB11) | -
Retina_q10h2tc | Retina_q10h2 [mitochondrion] ⇌ Retina_q10h2 [cytosol] | several | - | - | -
Retina_Q10H2e | Retina_q10h2 [cytosol] ⇌ Retina_q10h2 [extracellular space] | several | - | - | -
Retina_HMR_6500 | Retina_q10 [mitochondrion] + Retina_CE5021 [cytosol] ⇌ Retina_q10h2 [mitochondrion] + Retina_CE5022 [cytosol] | several | - | - | -
Retina_DHORD9 | Retina_q10 [mitochondrion] + Retina_dhor_S [cytosol] → Retina_q10h2 [mitochondrion] + Retina_orot [cytosol] | several | - | DHODH | -
Retina_r0839 | Retina_orot [extracellular space] ⇌ Retina_orot [cytosol] | several | - | - | -
Retina_4MOPt2im | Retina_h [cytosol] + Retina_4mop [cytosol] → Retina_h [mitochondrion] + Retina_4mop [mitochondrion] | several | - | - | -
Retina_ACNAMlt | Retina_h [cytosol] + Retina_acnam [cytosol] ⇌ Retina_h [compartment l] + Retina_acnam [compartment l] | several | - | SLC17A5 | -
Retina_GLCURtly | Retina_h [cytosol] + Retina_glcur [cytosol] ⇌ Retina_h [compartment l] + Retina_glcur [compartment l] | several | - | SLC17A5 | -
Retina_BTNt2 | Retina_h [extracellular space] + Retina_btn [extracellular space] ⇌ Retina_h [cytosol] + Retina_btn [cytosol] | several | - | SLC16A1 | -
Retina_BTNt4i | Retina_h [cytosol] + Retina_btn [extracellular space] → Retina_h [extracellular space] + Retina_btn [cytosol] | several | - | SLC19A3 | -
Retina_ASPt6 | Retina_h [extracellular space] + 3 Retina_na1 [extracellular space] + Retina_k [cytosol] + Retina_asp_L [extracellular space] → Retina_h [cytosol] + 3 Retina_na1 [cytosol] + Retina_asp_L [cytosol] + Retina_k [extracellular space] | several | - | SLC1A6 or SLC1A1 or SLC1A3 or SLC1A2 or SLC1A7 | -
Retina_ASPte | Retina_asp_L [extracellular space] ⇌ Retina_asp_L [cytosol] | several | - | - | -
Retina_D_LACt2 | Retina_h [extracellular space] + Retina_lac_D [extracellular space] ⇌ Retina_h [cytosol] + Retina_lac_D [cytosol] | several | - | SLC16A7 or SLC16A8 or SLC16A1 or SLC16A3 | -
Retina_FE2tm | Retina_h [cytosol] + Retina_fe2 [cytosol] → Retina_h [mitochondrion] + Retina_fe2 [mitochondrion] | several | - | - | -
Retina_GLCt2_2 | 2 Retina_h [extracellular space] + Retina_glc_D [extracellular space] ⇌ 2 Retina_h [cytosol] + Retina_glc_D [cytosol] | several | - | SLC5A1 | -
Retina_GLCt1r | Retina_glc_D [extracellular space] ⇌ Retina_glc_D [cytosol] | several | - | SLC2A11 or SLC2A4 or SLC2A9 or SLC2A12 or SLC2A1 or SLC2A6 or SLC2A8 or SLC2A2 or SLC2A7 or SLC2A9 or SLC2A14 or SLC2A3 or SLC2A10 | -
Retina_GLCter | Retina_glc_D [cytosol] ⇌ Retina_glc_D [endoplasmic reticulum] | several | - | - | -
Retina_GLCMter | Retina_glc_D [endoplasmic reticulum] → Retina_glc_D [extracellular space] | several | - | - | -
Retina_HIStN1 | Retina_h [cytosol] + 2 Retina_na1 [extracellular space] + Retina_his_L [extracellular space] ⇌ Retina_h [extracellular space] + 2 Retina_na1 [cytosol] + Retina_his_L [cytosol] | several | - | SLC38A3 | -
Retina_CGLYt3_2_ | 2 Retina_h [extracellular space] + Retina_cgly [extracellular space] → 2 Retina_h [cytosol] + Retina_cgly [cytosol] | several | - | SLC15A2 | -
Retina_Htg | Retina_h [Golgi apparatus] ⇌ Retina_h [cytosol] | several | - | - | -
Retina_INSTt2r | Retina_h [extracellular space] + Retina_inost [extracellular space] ⇌ Retina_h [cytosol] + Retina_inost [cytosol] | several | - | SLC2A13 | -
Retina_NAHCO3_HCLt | Retina_h [cytosol] + Retina_hco3 [extracellular space] + Retina_na1 [extracellular space] + Retina_cl [cytosol] ⇌ Retina_h [extracellular space] + Retina_hco3 [cytosol] + Retina_na1 [cytosol] + Retina_cl [extracellular space] | several | - | SLC4A8 or SLC4A10 | -
Retina_GLYt7_211_r | 2 Retina_na1 [extracellular space] + Retina_gly [extracellular space] + Retina_cl [extracellular space] ⇌ 2 Retina_na1 [cytosol] + Retina_gly [cytosol] + Retina_cl [cytosol] | several | - | SLC6A9 or SLC6A9 | -
Retina_HCO3_CLt | Retina_hco3 [extracellular space] + Retina_cl [cytosol] ⇌ Retina_hco3 [cytosol] + Retina_cl [extracellular space] | several | - | SLC4A2 or SLC4A9 or SLC4A1 or SLC4A3 or SLC4A3 | -
Retina_KCCt | Retina_k [extracellular space] + Retina_cl [extracellular space] ⇌ Retina_k [cytosol] + Retina_cl [cytosol] | several | - | SLC12A7 or SLC12A5 or SLC12A6 or SLC12A4 | -
Retina_NKCC2t | Retina_na1 [extracellular space] + Retina_nh4 [extracellular space] + 2 Retina_cl [extracellular space] ⇌ Retina_nh4 [cytosol] + Retina_na1 [cytosol] + 2 Retina_cl [cytosol] | several | - | SLC12A1 or SLC12A2 | -
Retina_GLYt7_311_r | 3 Retina_na1 [extracellular space] + Retina_gly [extracellular space] + Retina_cl [extracellular space] ⇌ 3 Retina_na1 [cytosol] + Retina_gly [cytosol] + Retina_cl [cytosol] | several | - | SLC6A5 | -
Retina_CLCFTRte | Retina_cl [cytosol] ⇌ Retina_cl [extracellular space] | several | - | CFTR | -
Retina_BALABETAtc | 2 Retina_na1 [extracellular space] + Retina_ala_B [extracellular space] + Retina_cl [extracellular space] → 2 Retina_na1 [cytosol] + Retina_ala_B [cytosol] + Retina_cl [cytosol] | several | - | SLC6A6 | -
Retina_BALAVECSEC | Retina_h2o [cytosol] + Retina_atp [cytosol] + Retina_ala_B [cytosol] → Retina_h [cytosol] + Retina_adp [cytosol] + Retina_pi [cytosol] + Retina_ala_B [extracellular space] | several | - | SLC32A1 | -
Retina_NAt3_1g | Retina_na1 [cytosol] + Retina_h [Golgi apparatus] ⇌ Retina_h [cytosol] + Retina_na1 [Golgi apparatus] | several | - | SLC9A7 or SLC9A8 | -
Retina_PYRt2p | Retina_h [cytosol] + Retina_pyr [cytosol] ⇌ Retina_h [compartment x] + Retina_pyr [compartment x] | several | - | SLC16A1 or SLC16A7 | -
Retina_r2516 | Retina_h [compartment x] + Retina_lac_L [compartment x] ⇌ Retina_h [cytosol] + Retina_lac_L [cytosol] | several | - | SLC16A1 | -

Subsystem: Transport